# Phospholipid Biosynthesis CL(18:1(9Z)/18:1(9Z)/19:0cycw7/17:0cycw7) (SMP0001226, PW001210)

Organism: Escherichia coli
Category: Metabolite Pathway / Metabolic

## Summary
Phospholipids are membrane components in E. coli. The major phospholipids of E. coli are phosphatidylethanolamine, phosphatidylglycerol, and cardiolipin. All phospholipids contain sn-glycerol-3-phosphate esterified with fatty acids at the sn-1 and sn-2 positions. The reaction starts from a glycerone phosphate (dihydroxyacetone phosphate) produced in glycolysis. The glycerone phosphate is transformed into an sn-glycerol 3-phosphate (glycerol 3 phosphate) by NADPH-driven glycerol-3-phosphate dehydrogenase. sn-Glycerol 3-phosphate is transformed to a 1-acyl-sn-glycerol 3-phosphate (lysophosphatidic acid). This can be achieved by an sn-glycerol-3-phosphate acyltransferase that interacts either with a long-chain acyl-CoA or with an acyl-[acp]. The 1-acyl-sn-glycerol 3-phosphate is transformed into a 1,2-diacyl-sn-glycerol 3-phosphate (phosphatidic acid) through a 1-acylglycerol-3-phosphate O-acyltransferase. This compound is then converted into a CPD-diacylglycerol through a CTP phosphatidate cytididyltransferase. CPD-diacylglycerol can be transformed either into an L-1-phosphatidylserine or an L-1-phosphatidylglycerol-phosphate through a phosphatidylserine synthase or a phosphatidylglycerophosphate synthase, respectively. The L-1-phosphatidylserine transforms into L-1-phosphatidylethanolamine through a phosphatidylserine decarboxylase. On the other hand, L-1-phosphatidylglycerol-phosphate gets transformed into an L-1-phosphatidyl-glycerol through a phosphatidylglycerophosphatase. These 2 products combine to produce a cardiolipin and an ethanolamine. The L-1 phosphatidyl-glycerol can also interact with cardiolipin synthase resulting in a glycerol and a cardiolipin.

## Reactions
1. Dihydroxyacetone phosphate + Hydrogen Ion + NADPH => NADP + Glycerol 3-phosphate; catalyst: glycerol-3-phosphate dehydrogenase (aerobic) (gpsA); EC 1.1.1.94
2. Acyl carrier protein (acpP) + Glycerol 3-phosphate => Acyl carrier protein (acpP) + LPA(18:1(9Z)/0:0); catalyst: Glycerol-3-phosphate acyltransferase (plsB)
3. LPA(18:1(9Z)/0:0) + Stearoyl-CoA => Coenzyme A + DG(19:1(9Z)/18:1(9Z)/0:0); catalyst: 1-acyl-sn-glycerol-3-phosphate acyltransferase (plsC)
4. Cytidine triphosphate + Hydrogen Ion + DG(19:1(9Z)/18:1(9Z)/0:0) => CDP-DG(19:1(9Z)/18:1(9Z)) + Pyrophosphate; catalyst: Phosphatidate cytidylyltransferase (cdsA)
5. CDP-DG(19:1(9Z)/18:1(9Z)) + Glycerol 3-phosphate => Cytidine monophosphate + Hydrogen Ion + PGP(18:1(9Z)/18:1(9Z)); catalyst: CDP-diacylglycerol--glycerol-3-phosphate 3-phosphatidyltransferase (pgsA)
6. Water + PGP(18:1(9Z)/18:1(9Z)) => PG(18:1(9Z)/18:1(9Z)) + Phosphate; catalyst: phosphatidylglycerophosphatase (pgpB, pgpA)
7. CDP-DG(19:1(9Z)/18:1(9Z)) + L-Serine => Cytidine monophosphate + Hydrogen Ion + PS(19:iso/18:1(9Z)); catalyst: CDP-diacylglycerol--serine O-phosphatidyltransferase (pssA)
8. Acyl carrier protein (acpP) + LPA(18:1(9Z)/0:0) => Acyl carrier protein (acpP) + DG(19:1(9Z)/18:1(9Z)/0:0); catalyst: 1-acyl-sn-glycerol-3-phosphate acyltransferase (plsC)
9. Octadecenoyl-CoA (N-C18:1CoA) + Glycerol 3-phosphate => Coenzyme A + LPA(18:1(9Z)/0:0); catalyst: Glycerol-3-phosphate acyltransferase (plsB)
10. PS(19:iso/17:0cycw7c) + Hydrogen Ion => PE(19:iso/17:0cycw7c) + Carbon dioxide; catalyst: Phosphatidylserine decarboxylase proenzyme (psd)
11. PS(19:iso/17:0cycw7c) + Hydrogen Ion => PE(19:0cycw8c/17:0cycw7c) + Carbon dioxide; catalyst: Phosphatidylserine decarboxylase proenzyme (psd)
12. PE(19:0cycw8c/17:0cycw7c) + PG(18:1(9Z)/18:1(9Z)) => Ethanolamine + CL(18:1(9Z)/18:1(9Z)/19:0cycv8c/17:0cycw7c); catalyst: cardiolipin synthase c (clsC); EC 2.7.8.-

## Linked pathways
glycolysis and pyruvate dehydrogenase (SMP00807)

## Proteins
1-acyl-sn-glycerol-3-phosphate acyltransferase (plsC, P26647); Glycerol-3-phosphate dehydrogenase [NAD(P)+] (gpsA, P0A6S7); Phosphatidylglycerophosphatase A (pgpA, P18200); CDP-diacylglycerol--serine O-phosphatidyltransferase (pssA, P23830); Acyl carrier protein (acpP, P0A6A8); Glycerol-3-phosphate acyltransferase (plsB, P0A7A7); CDP-diacylglycerol--glycerol-3-phosphate 3-phosphatidyltransferase (pgsA, P0ABF8); cardiolipin synthase c (clsC, P75919); Phosphatidate cytidylyltransferase (cdsA, P0ABG1); Phosphatidylserine decarboxylase proenzyme (psd, P0A8K1); Phosphatidylglycerophosphatase B (pgpB, P0A924)

## Metabolites
CDP-DG(19:1(9Z)/18:1(9Z)); CL(18:1(9Z)/18:1(9Z)/19:0cycv8c/17:0cycw7c); Carbon dioxide; Coenzyme A; Cytidine monophosphate; Cytidine triphosphate; DG(19:1(9Z)/18:1(9Z)/0:0); Dihydroxyacetone phosphate; Ethanolamine; Glycerol 3-phosphate; Hydrogen Ion; L-Serine; LPA(18:1(9Z)/0:0); NADP; NADPH; Octadecenoyl-CoA (N-C18:1CoA); PE(19:0cycw8c/17:0cycw7c); PE(19:iso/17:0cycw7c); PG(18:1(9Z)/18:1(9Z)); PGP(18:1(9Z)/18:1(9Z)); PS(19:iso/17:0cycw7c); PS(19:iso/18:1(9Z)); Phosphate; Pyrophosphate; Stearoyl-CoA; Water

## References
PMID 26443744, PMID 8041620, PMID 9278503, PMID 16738553, PMID 10074094, PMID 6251087, PMID 6997313, PMID 1557036, PMID 2995358, PMID 2002065, PMID 9205837, PMID 3042771, PMID 7610040, PMID 3003065, PMID 8195097, PMID 9097040, PMID 2846511, PMID 8940025